AGORA2 Streptococcus infantis SK1076: Pyruvate metabolism
Organism: Streptococcus infantis SK1076
16 reactions and 22 genes.

1. acetate kinase (ACKr), EC 2.7.2.1
   Acetate + ATP <-> Acetyl phosphate + ADP  (cytosol)
   Genes: HMPREF9967_RS05420 or WP_006150124.1

2. phosphotransacetylase (PTAr), EC 2.3.1.8
   Acetyl-CoA + phosphate <-> Acetyl phosphate + CoA  (cytosol)
   Genes: WP_006150671.1 or HMPREF9967_RS07845

3. (R)-Acetoin racemase (ACTNR)
   (R)-Acetoin <-> (S)-Acetoin  (cytosol)
   Genes: WP_006150422.1 or HMPREF9967_RS06440

4. alcohol dehydrogenase (glycerol) (ALCD19), EC 1.1.1.1
   D-Glyceraldehyde + H+ + NADH <-> Glycerol + NAD+  (cytosol)
   Genes: HMPREF9967_RS03470

5. S lactate acetaldehyde lyase formate forming (LACL)
   L-lactate -> Acetaldehyde + Formate  (cytosol)
   Genes: HMPREF9967_RS10520

6. acetaldehyde dehydrogenase (acetylating) (ACALD), EC 1.2.1.10
   Acetaldehyde + CoA + NAD+ <-> Acetyl-CoA + H+ + NADH  (cytosol)

7. Acetyl-CoA:carbon-dioxide ligase (ADP-forming) (ACCOACL), EC 6.4.1.2
   Acetyl-CoA + Carboxybiotin-carboxyl-carrier protein -> Holocarboxylase (biotin covalent bound to Lys residue of apoC) + Malonyl-CoA  (cytosol)
   Genes: HMPREF9967_RS05830 and HMPREF9967_RS05825

8. L-Lactate dehydrogenase, irreversible (L_LACD)
   2 Ferricytochrome c + L-lactate -> 2 Ferrocytochrome C + 2 H+ + Pyruvate  (cytosol)
   Genes: HMPREF9967_RS06845 or WP_006150492.1

9. 2-aceto-2-hydroxybutanoate synthase (ACHBS), EC 2.2.1.6
   2-Oxobutanoate + H+ + Pyruvate -> (S)-2-Aceto-2-hydroxybutanoate + CO2  (cytosol)
   Genes: WP_006150076.1

10. pyruvate formate lyase (PFL), EC 2.3.1.54
   CoA + Pyruvate -> Acetyl-CoA + Formate  (cytosol)
   Genes: HMPREF9967_RS05645 or HMPREF9967_RS06410

11. pyruvate oxidase (PYROX), EC 1.2.3.3
   H+ + O2 + phosphate + Pyruvate -> Acetyl phosphate + CO2 + Hydrogen peroxide  (cytosol)
   Genes: HMPREF9967_RS04980 or WP_006150394.1

12. L-Lactate dehydrogenase (ubiquinone) (L_LACD2), EC 1.1.2.3
   L-lactate + Ubiquinone-8 -> Pyruvate + Ubiquinol-8  (cytosol)
   Genes: WP_006150492.1 or HMPREF9967_RS06845

13. L-Lactate dehydrogenase (menaquinone) (L_LACD3), EC 1.1.2.3
   L-lactate + Menaquinone 8 -> Menaquinol 8 + Pyruvate  (cytosol)
   Genes: WP_006150492.1 or HMPREF9967_RS06845

14. phosphoenolpyruvate carboxylase, reversible (PPCr), EC 4.1.1.31
   H+ + Oxaloacetate + phosphate <-> CO2 + H2O + Phosphoenolpyruvate  (cytosol)
   Genes: HMPREF9967_RS07480 or WP_006150594.1

15. Hydroxyacylglutathione Hydrolase (GLYOX), EC 3.1.2.6
   H2O + (R)-S-lactoylglutathionate(1-) -> Reduced glutathione + H+ + D-lactate  (cytosol)
   Genes: HMPREF9967_RS03950

16. Lactoylglutathione Lyase (LGTHL), EC 4.4.1.5
   Reduced glutathione + methylglyoxal -> (R)-S-lactoylglutathionate(1-)  (cytosol)
   Genes: HMPREF9967_RS04140 or WP_006149879.1

Genes: HMPREF9967_RS05830, HMPREF9967_RS05825, WP_006150076.1, HMPREF9967_RS05420, WP_006150124.1, WP_006150422.1, HMPREF9967_RS06440, HMPREF9967_RS03470, HMPREF9967_RS03950, HMPREF9967_RS10520, HMPREF9967_RS04140, WP_006149879.1, HMPREF9967_RS06845, WP_006150492.1, HMPREF9967_RS05645, HMPREF9967_RS06410, HMPREF9967_RS07480, WP_006150594.1, WP_006150671.1, HMPREF9967_RS07845, HMPREF9967_RS04980, WP_006150394.1